One subsystem of SRR22360830_bin.16 (ParkinsonLab/Chicken_microbiome), a genome-scale metabolic model of an organism or community that the file does not name: 6 reactions and 4 genes.

- 3 H2O + GTP → PPi + 3 H+ + Formate + 2,5-Diamino-6-(5'-phosphoribosylamino)-4-pyrimidineone in the cytosol. GTP 7,8-8,9-dihydrolase (diphosphate-forming) (EC 3.5.4.25), encoded by k141_56605_1770_1180.
- H2O + H+ + 2,5-Diamino-6-(5'-phosphoribosylamino)-4-pyrimidineone → NH3 + 5-Amino-6--5-phosphoribosylaminouracil in the cytosol. 2,5-Diamino-6-hydroxy-4-(5-phosphoribosylamino)-pyrimidine 2-aminohydrolase (EC 3.5.4.26), encoded by k141_4611_2252_1185.
- NADP + 5-Amino-6--5-phosphoribitylaminouracil ⇌ H+ + NADPH + 5-Amino-6--5-phosphoribosylaminouracil in the cytosol. 5-amino-6-(5-phosphoribitylamino)uracil:NADP+ 1'-oxidoreductase (EC 1.1.1.193), encoded by k141_4611_2252_1185.
- H2O + H+ + 2,5-diamino-6-ribitylamino-4(3H)-pyrimidinone 5'-phosphate → NH3 + 5-Amino-6--5-phosphoribitylaminouracil in the cytosol. 2,5-diamino-6-ribitylamino-4(3H)-pyrimidinone 5'-phosphate deaminase (EC 3.5.4.26), encoded by k141_4611_2252_1185.
- H+ + 2 6-7-Dimethyl-8--1-D-ribityllumazine → Riboflavin + 4--1-D-Ribitylamino-5-aminouracil in the cytosol. 6,7-Dimethyl-8-(1-D-ribityl)lumazine:6,7-dimethyl-8-(1-D-ribityl)lumazine 2,3-butanediyltransferase (EC 2.5.1.9), encoded by k141_4611_1165_539.
- 4--1-D-Ribitylamino-5-aminouracil + 3-4-dihydroxy-2-butanone4-phosphate ⇌ 2 H2O + Phosphate + H+ + 6-7-Dimethyl-8--1-D-ribityllumazine in the cytosol. 5-amino-6-(D-ribitylamino)uracil butanedionetransferase (EC 2.5.1.78), encoded by k141_56605_1163_711.

Subsystem: flavin biosynthesis I (bacteria and plants)